Purine metabolism - Verrucomicrobia bacterium IMCC26134
KEGG pathway vba00230
Organism: Verrucomicrobia bacterium IMCC26134 (Prokaryotes > Bacteria > Verrucomicrobiota > unclassified Verrucomicrobia)
The steps and any description are KEGG's general ones. This genome's genes are matched to them by orthology.
Class: Metabolism > Nucleotide metabolism

## De novo purine biosynthesis, PRPP + glutamine => IMP (module M00048, complete in this genome)
(1) 5-Phospho-alpha-D-ribose 1-diphosphate + L-Glutamine => 5-Phosphoribosylamine. 5-Phosphoribosylamine + Diphosphate + L-Glutamate <=> L-Glutamine + 5-Phospho-alpha-D-ribose 1-diphosphate + H2O (R01072, EC 2.4.2.14). Catalysed by amidophosphoribosyltransferase: IMCC26134_06460.
(2) 5-Phosphoribosylamine => 5'-Phosphoribosylglycinamide. ATP + 5-Phosphoribosylamine + Glycine <=> ADP + Orthophosphate + 5'-Phosphoribosylglycinamide (R04144, EC 6.3.4.13). Catalysed by phosphoribosylamine---glycine ligase: IMCC26134_09745.
(3) 5'-Phosphoribosylglycinamide => 5'-Phosphoribosyl-N-formylglycinamide. 10-Formyltetrahydrofolate + 5'-Phosphoribosylglycinamide <=> Tetrahydrofolate + 5'-Phosphoribosyl-N-formylglycinamide (R04325, EC 2.1.2.2). Catalysed by phosphoribosylglycinamide formyltransferase 1: IMCC26134_00270.
(4) 5'-Phosphoribosyl-N-formylglycinamide => 2-(Formamido)-N1-(5'-phosphoribosyl)acetamidine. ATP + 5'-Phosphoribosyl-N-formylglycinamide + L-Glutamine + H2O <=> ADP + Orthophosphate + 2-(Formamido)-N1-(5'-phosphoribosyl)acetamidine + L-Glutamate (R04463, EC 6.3.5.3). Catalysed by phosphoribosylformylglycinamidine synthase: IMCC26134_06455.
(5) 2-(Formamido)-N1-(5'-phosphoribosyl)acetamidine => Aminoimidazole ribotide. ATP + 2-(Formamido)-N1-(5'-phosphoribosyl)acetamidine <=> ADP + Orthophosphate + Aminoimidazole ribotide (R04208, EC 6.3.3.1). Catalysed by phosphoribosylformylglycinamidine cyclo-ligase: IMCC26134_06465.
(6) Aminoimidazole ribotide => 5-Carboxyamino-1-(5-phospho-D-ribosyl)imidazole. ATP + Aminoimidazole ribotide + HCO3- <=> ADP + Orthophosphate + 5-Carboxyamino-1-(5-phospho-D-ribosyl)imidazole (R07404, EC 6.3.4.18). Catalysed by 5-(carboxyamino)imidazole ribonucleotide synthase: IMCC26134_00350.
(7) 5-Carboxyamino-1-(5-phospho-D-ribosyl)imidazole <=> 1-(5-Phospho-D-ribosyl)-5-amino-4-imidazolecarboxylate (R07405, EC 5.4.99.18). Catalysed by 5-(carboxyamino)imidazole ribonucleotide mutase: IMCC26134_00345.
(8) 1-(5-Phospho-D-ribosyl)-5-amino-4-imidazolecarboxylate <=> 1-(5'-Phosphoribosyl)-5-amino-4-(N-succinocarboxamide)-imidazole. ATP + 1-(5-Phospho-D-ribosyl)-5-amino-4-imidazolecarboxylate + L-Aspartate <=> ADP + Orthophosphate + 1-(5'-Phosphoribosyl)-5-amino-4-(N-succinocarboxamide)-imidazole (R04591, EC 6.3.2.6). Catalysed by phosphoribosylaminoimidazole-succinocarboxamide synthase: IMCC26134_00325.
(9) 1-(5'-Phosphoribosyl)-5-amino-4-(N-succinocarboxamide)-imidazole <=> 1-(5'-Phosphoribosyl)-5-amino-4-imidazolecarboxamide. 1-(5'-Phosphoribosyl)-5-amino-4-(N-succinocarboxamide)-imidazole <=> Fumarate + 1-(5'-Phosphoribosyl)-5-amino-4-imidazolecarboxamide (R04559, EC 4.3.2.2). Catalysed by adenylosuccinate lyase: IMCC26134_14505.
(10) 1-(5'-Phosphoribosyl)-5-amino-4-imidazolecarboxamide => 1-(5'-Phosphoribosyl)-5-formamido-4-imidazolecarboxamide. 10-Formyltetrahydrofolate + 1-(5'-Phosphoribosyl)-5-amino-4-imidazolecarboxamide <=> Tetrahydrofolate + 1-(5'-Phosphoribosyl)-5-formamido-4-imidazolecarboxamide (R04560, EC 2.1.2.3). Catalysed by phosphoribosylaminoimidazolecarboxamide formyltransferase / IMP cyclohydrolase: purH (IMCC26134_04720).
(11) 1-(5'-Phosphoribosyl)-5-formamido-4-imidazolecarboxamide <=> IMP. IMP + H2O <=> 1-(5'-Phosphoribosyl)-5-formamido-4-imidazolecarboxamide (R01127, EC 3.5.4.10). Catalysed by phosphoribosylaminoimidazolecarboxamide formyltransferase / IMP cyclohydrolase: purH.

## Guanine ribonucleotide biosynthesis, IMP => GDP,GTP (module M00050, complete in this genome)
(1) IMP => Xanthosine 5'-phosphate. IMP + NAD+ + H2O <=> Xanthosine 5'-phosphate + NADH + H+ (R01130, EC 1.1.1.205). Catalysed by IMP dehydrogenase: IMCC26134_10065.
(2) Xanthosine 5'-phosphate => GMP. ATP + Xanthosine 5'-phosphate + Ammonia <=> AMP + Diphosphate + GMP (R01230, EC 6.3.5.2). Catalysed by GMP synthase (glutamine-hydrolysing): guaA (IMCC26134_12990). Alternatively: ATP + Xanthosine 5'-phosphate + L-Glutamine + H2O <=> AMP + Diphosphate + GMP + L-Glutamate (R01231, EC 6.3.5.2). Catalysed by GMP synthase (glutamine-hydrolysing): guaA.
(3) GMP <=> GDP. ATP + GMP <=> ADP + GDP (R00332, EC 2.7.4.8). Catalysed by guanylate kinase: IMCC26134_13450.
(4) GDP <=> GTP. ATP + GDP <=> ADP + GTP (R00330, EC 2.7.4.6). Catalysed by nucleoside-diphosphate kinase: IMCC26134_08125.

## Adenine ribonucleotide biosynthesis, IMP => ADP,ATP (module M00049, complete in this genome)
(1) IMP => N6-(1,2-Dicarboxyethyl)-AMP. GTP + IMP + L-Aspartate <=> GDP + Orthophosphate + N6-(1,2-Dicarboxyethyl)-AMP (R01135, EC 6.3.4.4). Catalysed by adenylosuccinate synthase: IMCC26134_10075.
(2) N6-(1,2-Dicarboxyethyl)-AMP => AMP. N6-(1,2-Dicarboxyethyl)-AMP <=> Fumarate + AMP (R01083, EC 4.3.2.2). Catalysed by adenylosuccinate lyase: IMCC26134_14505.
(3) AMP <=> ADP. ATP + AMP <=> 2 ADP (R00127, EC 2.7.4.3). Catalysed by adenylate kinase: IMCC26134_12610, IMCC26134_13030.
(4) ADP <=> ATP. ATP + NDP <=> ADP + Nucleoside triphosphate (R00331, EC 2.7.4.6). Catalysed by nucleoside-diphosphate kinase: IMCC26134_08125.

## Deoxyribonucleotide biosynthesis, ADP/GDP/CDP/UDP => dATP/dGTP/dCTP/dUTP (module M00053, complete in this genome)
(1) ADP => dADP. dADP + Thioredoxin disulfide + H2O <=> Thioredoxin + ADP (R02017, EC 1.17.4.1). Catalysed by ribonucleoside-diphosphate reductase alpha chain: IMCC26134_02745; ribonucleoside-diphosphate reductase beta chain: IMCC26134_02750.
(2) dADP <=> dATP. ATP + dADP <=> ADP + dATP (R01137, EC 2.7.4.6). Catalysed by nucleoside-diphosphate kinase: IMCC26134_08125.
(3) New starting compound: GDP => dGDP. dGDP + Thioredoxin disulfide + H2O <=> GDP + Thioredoxin (R02019, EC 1.17.4.1). Catalysed by ribonucleoside-diphosphate reductase alpha chain: IMCC26134_02745; ribonucleoside-diphosphate reductase beta chain: IMCC26134_02750.
(4) dGDP <=> dGTP. ATP + dGDP <=> ADP + dGTP (R01857, EC 2.7.4.6). Catalysed by nucleoside-diphosphate kinase: IMCC26134_08125.
(5) New starting compound: CDP => dCDP. dCDP + Thioredoxin disulfide + H2O <=> Thioredoxin + CDP (R02024, EC 1.17.4.1). Catalysed by ribonucleoside-diphosphate reductase alpha chain: IMCC26134_02745; ribonucleoside-diphosphate reductase beta chain: IMCC26134_02750.
(6) dCDP => dCTP. ATP + dCDP <=> ADP + dCTP (R02326, EC 2.7.4.6). Catalysed by nucleoside-diphosphate kinase: IMCC26134_08125.
(7) New starting compound: UDP => dUDP. dUDP + Thioredoxin disulfide + H2O <=> Thioredoxin + UDP (R02018, EC 1.17.4.1). Catalysed by ribonucleoside-diphosphate reductase alpha chain: IMCC26134_02745; ribonucleoside-diphosphate reductase beta chain: IMCC26134_02750.
(8) dUDP => dUTP. ATP + dUDP <=> ADP + dUTP (R02331, EC 2.7.4.6). Catalysed by nucleoside-diphosphate kinase: IMCC26134_08125.

## Guanine ribonucleotide degradation, GMP => Urate (module M00959, partly present)
(1) GMP => Guanosine. GMP + H2O <=> Guanosine + Orthophosphate (R01227, EC 3.1.3.5). Catalysed by 5'/3'-nucleotidase: IMCC26134_06870.
(2) Guanosine <=> Guanine. Guanosine + Orthophosphate <=> Guanine + alpha-D-Ribose 1-phosphate (R02147, EC 2.4.2.1). Catalysed by purine/pyrimidine-nucleoside phosphorylase: IMCC26134_00415.
(3) Guanine => Xanthine. Reaction R01676. No gene is listed for this step.
(4) Xanthine => Urate. Reaction R02103 or R02107. No gene is listed for this step.

## Further reactions
* IMP => Inosine. IMP + H2O <=> Inosine + Orthophosphate (R01126, EC 3.1.3.5). Catalysed by 5'/3'-nucleotidase: IMCC26134_06870.
* AMP => Adenosine. AMP + H2O <=> Adenosine + Orthophosphate (R00183, EC 3.1.3.5). Catalysed by 5'/3'-nucleotidase: IMCC26134_06870.
* Inosine <=> Hypoxanthine. Inosine + Orthophosphate <=> Hypoxanthine + alpha-D-Ribose 1-phosphate (R01863, EC 2.4.2.1). Catalysed by purine/pyrimidine-nucleoside phosphorylase: IMCC26134_00415.
* D-Ribose 5-phosphate => 5-Phospho-alpha-D-ribose 1-diphosphate. ATP + D-Ribose 5-phosphate <=> AMP + 5-Phospho-alpha-D-ribose 1-diphosphate (R01049, EC 2.7.6.1). Catalysed by ribose-phosphate pyrophosphokinase: IMCC26134_06440.
* 1-(5'-Phosphoribosyl)-5-amino-4-imidazolecarboxamide <=> 5-Amino-4-imidazolecarboxyamide. 1-(5'-Phosphoribosyl)-5-amino-4-imidazolecarboxamide + Diphosphate <=> 5-Amino-4-imidazolecarboxyamide + 5-Phospho-alpha-D-ribose 1-diphosphate (R04378, EC 2.4.2.7). Catalysed by adenine phosphoribosyltransferase: IMCC26134_01710.
* AMP => Adenine. AMP + H2O <=> Adenine + D-Ribose 5-phosphate (R00182, EC 3.2.2.4). Catalysed by AMP nucleosidase: IMCC26134_08785.
* Adenine => Hypoxanthine. Adenine + H2O <=> Hypoxanthine + Ammonia (R01244, EC 3.5.4.2). Catalysed by adenine deaminase: IMCC26134_04170.
* Hypoxanthine => IMP. IMP + Diphosphate <=> Hypoxanthine + 5-Phospho-alpha-D-ribose 1-diphosphate (R01132, EC 2.4.2.8). Catalysed by hypoxanthine phosphoribosyltransferase: IMCC26134_05220, IMCC26134_05615.
* dAMP <=> dADP. ATP + dAMP <=> ADP + dADP (R01547, EC 2.7.4.3). Catalysed by adenylate kinase: IMCC26134_12610, IMCC26134_13030.
* dAMP <=> Deoxyadenosine. dAMP + H2O <=> Deoxyadenosine + Orthophosphate (R02088, EC 3.1.3.5). Catalysed by 5'/3'-nucleotidase: IMCC26134_06870.
* AMP <=> Adenine. AMP + Diphosphate <=> Adenine + 5-Phospho-alpha-D-ribose 1-diphosphate (R00190, EC 2.4.2.7). Catalysed by adenine phosphoribosyltransferase: IMCC26134_01710.
* Adenosine <=> Adenine. Adenosine + Orthophosphate <=> Adenine + alpha-D-Ribose 1-phosphate (R01561, EC 2.4.2.1). Catalysed by purine/pyrimidine-nucleoside phosphorylase: IMCC26134_00415.
* Xanthine => Xanthosine 5'-phosphate. Xanthosine 5'-phosphate + Diphosphate <=> Xanthine + 5-Phospho-alpha-D-ribose 1-diphosphate (R02142, EC 2.4.2.8). Catalysed by hypoxanthine phosphoribosyltransferase: IMCC26134_05220, IMCC26134_05615.
* Xanthosine 5'-phosphate => Xanthosine. Xanthosine 5'-phosphate + H2O <=> Xanthosine + Orthophosphate (R02719, EC 3.1.3.5). Catalysed by 5'/3'-nucleotidase: IMCC26134_06870.
* Xanthosine <=> Xanthine. Xanthosine + Orthophosphate <=> Xanthine + alpha-D-Ribose 1-phosphate (R02297, EC 2.4.2.1). Catalysed by purine/pyrimidine-nucleoside phosphorylase: IMCC26134_00415.
* Urea => HCO3- + Ammonia. Urea + 2 H2O <=> HCO3- + 2 Ammonia (R13420, EC 3.5.1.5). Catalysed by urease subunit alpha: ureC (IMCC26134_00890); urease subunit beta: IMCC26134_00885; urease subunit gamma: IMCC26134_00880.
* ADP => P1,P4-Bis(5'-adenosyl)tetraphosphate. ADP + ATP <=> Orthophosphate + P1,P4-Bis(5'-adenosyl)tetraphosphate (R00126, EC 2.7.7.53). Catalysed by ATP adenylyltransferase: IMCC26134_07860, IMCC26134_14540.
* ATP => 3',5'-Cyclic AMP. ATP <=> 3',5'-Cyclic AMP + Diphosphate (R00089, EC 4.6.1.1). Catalysed by adenylate cyclase: IMCC26134_06265.
* Guanine => GMP. GMP + Diphosphate <=> Guanine + 5-Phospho-alpha-D-ribose 1-diphosphate (R01229, EC 2.4.2.8). Catalysed by hypoxanthine phosphoribosyltransferase: IMCC26134_05220, IMCC26134_05615.
* dGTP => dGMP. dGTP + H2O <=> dGMP + Diphosphate (R01855, EC 3.6.1.-). Catalysed by XTP/dITP diphosphohydrolase: IMCC26134_08520.
* dGMP <=> Deoxyguanosine. dGMP + H2O <=> Deoxyguanosine + Orthophosphate (R01968, EC 3.1.3.5). Catalysed by 5'/3'-nucleotidase: IMCC26134_06870.
* dGMP <=> dGDP. ATP + dGMP <=> ADP + dGDP (R02090, EC 2.7.4.8). Catalysed by guanylate kinase: IMCC26134_13450.
* N6-Succino-2-amino-2'-deoxyadenylate => dZMP. N6-Succino-2-amino-2'-deoxyadenylate <=> dZMP + Fumarate (R12851, EC 4.3.2.2). Catalysed by adenylosuccinate lyase: IMCC26134_14505.
* dZMP => dZDP. dZMP + ATP <=> dZDP + ADP (R12852, EC 2.7.4.8). Catalysed by guanylate kinase: IMCC26134_13450.
* dZDP => dZTP. dZDP + ATP <=> dZTP + ADP (R12853, EC 2.7.4.6). Catalysed by nucleoside-diphosphate kinase: IMCC26134_08125.
* dGTP => Deoxyguanosine. dGTP + H2O <=> Deoxyguanosine + Triphosphate (R01856, EC 3.1.5.1). Catalysed by dGTPase: IMCC26134_02880.
* Guanosine 3'-diphosphate 5'-triphosphate <=> Guanosine 3',5'-bis(diphosphate). Guanosine 3'-diphosphate 5'-triphosphate + H2O <=> Guanosine 3',5'-bis(diphosphate) + Orthophosphate (R03409, EC 3.6.1.11, 3.6.1.40). Catalysed by exopolyphosphatase / guanosine-5'-triphosphate,3'-diphosphate pyrophosphatase: IMCC26134_08470.
* GTP => 3',5'-Cyclic GMP. GTP <=> 3',5'-Cyclic GMP + Diphosphate (R00434, EC 4.6.1.1). Catalysed by adenylate cyclase: IMCC26134_06265.
* IDP <=> ITP. ATP + IDP <=> ADP + ITP (R00722, EC 2.7.4.6). Catalysed by nucleoside-diphosphate kinase: IMCC26134_08125.
* ITP => IMP. ITP + H2O <=> IMP + Diphosphate (R00720, EC 3.6.1.66). Catalysed by XTP/dITP diphosphohydrolase: IMCC26134_08520.
* ADP-ribose => D-Ribose 5-phosphate. ADP-ribose + H2O <=> AMP + D-Ribose 5-phosphate (R01054, EC 3.6.1.13, 3.6.1.-). Catalysed by ADP-ribose diphosphatase: IMCC26134_11255.
* alpha-D-Ribose 1-phosphate <=> D-Ribose 5-phosphate (R01057, EC 5.4.2.2). Catalysed by phosphoglucomutase: IMCC26134_03935.
* XTP => Xanthosine 5'-phosphate. XTP + H2O <=> Xanthosine 5'-phosphate + Diphosphate (R02720, EC 3.6.1.66). Catalysed by XTP/dITP diphosphohydrolase: IMCC26134_08520.
* dIDP <=> dITP. ATP + dIDP <=> ADP + dITP (R03530, EC 2.7.4.6). Catalysed by nucleoside-diphosphate kinase: IMCC26134_08125.
* dITP => 2'-Deoxyinosine 5'-phosphate. dITP + H2O <=> 2'-Deoxyinosine 5'-phosphate + Diphosphate (R03531, EC 3.6.1.66). Catalysed by XTP/dITP diphosphohydrolase: IMCC26134_08520.
* 2',3'-Cyclic AMP => 3'-AMP. 2',3'-Cyclic AMP + H2O <=> 3'-AMP (R03537, EC 3.1.4.16). Catalysed by 2',3'-cyclic-nucleotide 2'-phosphodiesterase: IMCC26134_00965.
* 3'-AMP => Adenosine. 3'-AMP + H2O <=> Adenosine + Orthophosphate (R01562, EC 3.1.3.6). Catalysed by 5'/3'-nucleotidase: IMCC26134_06870.
* 2',3'-Cyclic GMP => Guanosine 3'-phosphate. 2',3'-Cyclic GMP + H2O <=> Guanosine 3'-phosphate (R05135, EC 3.1.4.16). Catalysed by 2',3'-cyclic-nucleotide 2'-phosphodiesterase: IMCC26134_00965.
* Guanosine 3'-phosphate => Guanosine. Guanosine 3'-phosphate + H2O <=> Guanosine + Orthophosphate (R02148, EC 3.1.3.6). Catalysed by 5'/3'-nucleotidase: IMCC26134_06870.
* Sulfate => Adenylyl sulfate. ATP + Sulfate <=> Diphosphate + Adenylyl sulfate (R00529, EC 2.7.7.4). Catalysed by sulfate adenylyltransferase subunit 1: IMCC26134_10380; sulfate adenylyltransferase subunit 2: IMCC26134_10385.
* Adenylyl sulfate => 3'-Phosphoadenylyl sulfate. ATP + Adenylyl sulfate <=> ADP + 3'-Phosphoadenylyl sulfate (R00509, EC 2.7.1.25). Catalysed by adenylylsulfate kinase: IMCC26134_10390.
* Adenylyl sulfate => P1,P4-Bis(5'-adenosyl)tetraphosphate. Adenylyl sulfate + ATP <=> Sulfate + P1,P4-Bis(5'-adenosyl)tetraphosphate (R01618, EC 2.7.7.53). Catalysed by ATP adenylyltransferase: IMCC26134_07860, IMCC26134_14540.

## Modules complete in this genome
* De novo purine biosynthesis, PRPP + glutamine => IMP (M00048)
* Adenine ribonucleotide biosynthesis, IMP => ADP,ATP (M00049)
* Guanine ribonucleotide biosynthesis, IMP => GDP,GTP (M00050)
* Deoxyribonucleotide biosynthesis, ADP/GDP/CDP/UDP => dATP/dGTP/dCTP/dUTP (M00053)
* PRPP biosynthesis, ribose-5P => PRPP (M00005)
